Vitamin B12 metabolism in Peptostreptococcus stomatis DSM 17678
Subsystem of Peptostreptococcus_stomatis_DSM_17678 (opencobra/cobratoolbox), a genome-scale metabolic model of Peptostreptococcus stomatis DSM 17678. It holds 28 reactions and 27 genes.

- 4 H2O + 4 ATP + Adenosyl cobyrinate diamide + 4 L-glutamine => 4 H+ + 4 L-glutamate(1-) + 4 ADP + 4 phosphate + adenosyl-cobyric acid in the cytosol. adenosylcobyric acid synthase (glutamine-hydrolysing) (EC 6.3.5.10), encoded by 596315.3.peg.631.
- ATP + adenosyl-cobyric acid + 1-Aminopropan-2-ol => H+ + ADP + phosphate + Adenosyl cobinamide in the cytosol. adenosylcobinamide-phosphate synthase (EC 6.3.1.10), encoded by g.2602.peg.1224.
- ATP + Adenosyl cobinamide => H+ + ADP + Adenosyl cobinamide phosphate in the cytosol. Adenosyl cobinamide kinase (EC 2.7.1.156), encoded by g.2602.peg.1083.
- H+ + Adenosyl cobinamide phosphate + GTP => Diphosphate + Adenosine-GDP-cobinamide in the cytosol. Adenosyl cobinamide phosphate guanyltransferase (EC 2.7.7.62), encoded by 596315.3.peg.628.
- Adenosine-GDP-cobinamide + N1-(alpha-D-ribosyl)-5,6-dimethylbenzimidazole => H+ + Adenosylcobalamin + GMP in the cytosol. Adenosylcobalamin 5-phosphate synthase (EC 2.7.8.26), encoded by 596315.3.peg.629.
- GTP + Adenosyl cobinamide => H+ + Adenosyl cobinamide phosphate + GDP in the cytosol. Adenosyl cobinamide kinase (GTP), encoded by g.2602.peg.1083.
- H+ + ATP + Cobinamide <=> Adenosyl cobinamide + triphosphate(5-) in the cytosol. Cobinamide adenyltransferase (EC 2.5.1.17), encoded by unknown gene.
- ATP + adenosyl-cobyric acid + D-1-Aminopropan-2-ol O-phosphate => H+ + ADP + phosphate + Adenosyl cobinamide phosphate in the cytosol. adenosylcobinamide-phosphate synthase (EC 6.3.1.10), encoded by 596315.3.peg.633.
- S-Adenosyl-L-methionine + cobalt-precorrin 3 => S-Adenosyl-L-homocysteine + cobalt-precorrin 4 in the cytosol. precorrin-3B C17-methyltransferase (EC 2.1.1.131), encoded by 596315.3.peg.641 or 596315.3.peg.642.
- S-Adenosyl-L-methionine + Precorrin 1 <=> S-Adenosyl-L-homocysteine + dihydrosirohydrochlorin in the cytosol. S adenosyl L methionine precorrin 1 C methyltransferase, encoded by g.2602.peg.246.
- S-Adenosyl-L-methionine + Uroporphyrinogen III <=> H+ + S-Adenosyl-L-homocysteine + Precorrin 1 in the cytosol. S adenosyl L methionine uroporphyrinogen III C methyltransferase, encoded by g.2602.peg.246.
- Co2+ + dihydrosirohydrochlorin => 3 H+ + cobalt-precorrin 2 in the cytosol. sirohydrochlorin cobaltochelatase (EC 4.99.1.3), encoded by 596315.3.peg.644.
- S-Adenosyl-L-methionine + cobalt-precorrin 4 => H+ + S-Adenosyl-L-homocysteine + cobalt-precorrin 5 in the cytosol. precorrin-4 C11-methyltransferase (EC 2.1.1.133), encoded by 596315.3.peg.640.
- H2O + cobalt-precorrin 5 => H+ + acetaldehyde + Cobalt-precorrin-5b in the cytosol. Precorrin-5 C1-methyltransferase, step 1, encoded by g.2602.peg.1022.
- S-Adenosyl-L-methionine + Cobalt-precorrin-5b => S-Adenosyl-L-homocysteine + cobalt-precorrin 6 in the cytosol. Precorrin-5 C1-methyltransferase, step 2, encoded by g.2602.peg.1674.
- H+ + NADPH + cobalt-precorrin 6 => NADP+ + cobalt-dihydro-precorrin 6 in the cytosol. precorrin-6A reductase (EC 1.3.1.54), encoded by 596315.3.peg.643.
- 2 S-Adenosyl-L-methionine + cobalt-dihydro-precorrin 6 => H+ + CO2 + 2 S-Adenosyl-L-homocysteine + cobalt-precorrin 8 in the cytosol. precorrin-6Y C5,15-methyltransferase (decarboxylating) (EC 2.1.1.132), encoded by 596315.3.peg.639.
- cobalt-precorrin 8 <=> Cobyrinate in the cytosol. precorrin-8X methylmutase (EC 5.4.99.60), encoded by 596315.3.peg.636.
- H2O + 2 ATP + 2 L-glutamine + Cobyrinate => H+ + 2 L-glutamate(1-) + 2 ADP + Diphosphate + Cob(II)yrinate a,c diamide in the cytosol. Cob(II)yrinate a,c-diamide synthase (glutamine-hydrolysing), encoded by 596315.3.peg.632.
- S-Adenosyl-L-methionine + Precorrin 3B => 3 H+ + S-Adenosyl-L-homocysteine + Precorrin 4 in the cytosol. precorrin-3B C17-methyltransferase (EC 2.1.1.131), encoded by g.2602.peg.1618.
- S-Adenosyl-L-methionine + Precorrin 4 => H+ + S-Adenosyl-L-homocysteine + Precorrin 5 in the cytosol. precorrin-4 C11-methyltransferase (EC 2.1.1.133), encoded by g.2602.peg.1806.
- H+ + NADPH + Precorrin 6A => NADP+ + Precorrin 6B in the cytosol. precorrin-6A reductase (EC 1.3.1.54), encoded by g.2602.peg.1622.
- 2 S-Adenosyl-L-methionine + Precorrin 6B => 2 H+ + CO2 + 2 S-Adenosyl-L-homocysteine + Precorrin 8 in the cytosol. precorrin-6Y C5,15-methyltransferase (decarboxylating) (EC 2.1.1.132), encoded by g.2602.peg.1297 or g.2602.peg.1206.
- H+ + Precorrin 8 => Hydrogenobyrinate in the cytosol. precorrin-8X methylmutase (EC 5.4.99.61), encoded by g.2602.peg.1579.
- H2O + 2 ATP + 2 L-glutamine + Hydrogenobyrinate => H+ + 2 L-glutamate(1-) + 2 ADP + Diphosphate + Hydrogenobyrinate a,c diamide in the cytosol. Hydrogenobyrinate  <=> Hydrogenobyrinate a,c diamide, encoded by g.2602.peg.1102.
- H2O + N1-(5-Phospho-alpha-D-ribosyl)-5,6-dimethylbenzimidazole => phosphate + N1-(alpha-D-ribosyl)-5,6-dimethylbenzimidazole in the cytosol. alpha-ribazole 5-phosphate phosphatase (EC 3.1.3.73), encoded by g.2602.peg.1330.
- Co2+ + sirohydrochlorin => H+ + cobalt-precorrin 2 in the cytosol. sirohydrochlorin cobaltochelatase, irreversible, encoded by g.2602.peg.1329.
- H+ + L-Threonine O-3-phosphate => CO2 + D-1-Aminopropan-2-ol O-phosphate in the cytosol. threonine-phosphate decarboxylase, encoded by g.2602.peg.1782.